A KEGG organism pathway
Organism: Nautilia profundicola (Prokaryotes > Bacteria > Campylobacterota > Nautilia)
Derived from the reference map by orthology, which does not show that the pathway is active here.

## Reaction sequence 1
1) D-Fructose 6-phosphate + D-Glyceraldehyde 3-phosphate <=> D-Erythrose 4-phosphate + D-Xylulose 5-phosphate (R01067, EC 2.2.1.1). Catalysed by transketolase: tkt (NAMH_1685).
2) D-Erythrose 4-phosphate + D-Fructose 6-phosphate <=> Sedoheptulose 7-phosphate + D-Glyceraldehyde 3-phosphate. Sedoheptulose 7-phosphate + D-Glyceraldehyde 3-phosphate <=> D-Erythrose 4-phosphate + D-Fructose 6-phosphate (R08575, EC 2.2.1.2). Catalysed by transaldolase: tal (NAMH_1110).
3) Sedoheptulose 7-phosphate + D-Glyceraldehyde 3-phosphate <=> D-Ribose 5-phosphate + D-Xylulose 5-phosphate (R01641, EC 2.2.1.1). Catalysed by transketolase: tkt.
4) D-Xylulose 5-phosphate <=> D-Ribulose 5-phosphate. D-Ribulose 5-phosphate <=> D-Xylulose 5-phosphate (R01529, EC 5.1.3.1). Catalysed by ribulose-phosphate 3-epimerase: rpe (NAMH_0229).
5) D-Ribulose 5-phosphate <=> D-Ribose 5-phosphate. D-Ribose 5-phosphate <=> D-Ribulose 5-phosphate (R01056, EC 5.3.1.6). Catalysed by ribose 5-phosphate isomerase B: rpiB (NAMH_1207).

## Reaction sequence 2 (genes listed for only part of it)
1) Acetyl-CoA <=> Pyruvate. 2 Reduced ferredoxin + Acetyl-CoA + CO2 + 2 H+ <=> 2 Oxidized ferredoxin + Pyruvate + CoA (R01196, EC 1.2.7.1, 1.2.7.11). Catalysed by pyruvate ferredoxin oxidoreductase alpha subunit: NAMH_0242; pyruvate ferredoxin oxidoreductase beta subunit: NAMH_0243; pyruvate ferredoxin oxidoreductase delta subunit: NAMH_0241; pyruvate ferredoxin oxidoreductase gamma subunit: NAMH_0240; 2-oxoglutarate/2-oxoacid ferredoxin oxidoreductase subunit alpha: NAMH_1228; 2-oxoglutarate/2-oxoacid ferredoxin oxidoreductase subunit beta: NAMH_1227. Alternatively: Pyruvate + CoA + Oxidized flavodoxin <=> Acetyl-CoA + CO2 + Reduced flavodoxin (R10866, EC 1.2.8.1). Catalysed by pyruvate synthase (flavodoxin) subunit A: NAMH_0242; pyruvate synthase (flavodoxin) subunit B: NAMH_0243; pyruvate synthase (flavodoxin) subunit C: NAMH_0240; pyruvate synthase (flavodoxin) subunit D: NAMH_0241.
2) Pyruvate <=> Phosphoenolpyruvate. ATP + Pyruvate + H2O <=> AMP + Phosphoenolpyruvate + Orthophosphate (R00199, EC 2.7.9.2). Catalysed by pyruvate, water dikinase: ppsA (NAMH_0766).
3) Phosphoenolpyruvate <=> Oxaloacetate. Reaction R00345. No gene is listed for this step.
Alternative to steps 2-3: Pyruvate <=> Oxaloacetate. ATP + Pyruvate + HCO3- <=> ADP + Orthophosphate + Oxaloacetate (R00344, EC 6.4.1.1). Catalysed by pyruvate carboxylase subunit B: NAMH_1019.
4) Oxaloacetate <=> (S)-Malate. (S)-Malate + NAD+ <=> Oxaloacetate + NADH + H+ (R00342, EC 1.1.1.37). Catalysed by malate dehydrogenase: mdh (NAMH_1234).
5) (S)-Malate <=> Fumarate. (S)-Malate <=> Fumarate + H2O (R01082, EC 4.2.1.2). Catalysed by fumarate hydratase subunit alpha: NAMH_1233; fumarate hydratase subunit beta: NAMH_1232.
6) Fumarate <=> Succinate. Quinone + Succinate <=> Hydroquinone + Fumarate (R02164, EC 1.3.5.1). Catalysed by succinate dehydrogenase flavoprotein subunit: NAMH_1053, NAMH_1126; succinate dehydrogenase iron-sulfur subunit: NAMH_1052; succinate dehydrogenase cytochrome b subunit: NAMH_1051, NAMH_1123.
7) Succinate <=> Succinyl-CoA. ATP + Succinate + CoA <=> ADP + Orthophosphate + Succinyl-CoA (R00405, EC 6.2.1.5). Catalysed by succinyl-CoA synthetase alpha subunit: NAMH_1230; succinyl-CoA synthetase beta subunit: NAMH_1231.
8) Succinyl-CoA <=> 2-Oxoglutarate. 2 Reduced ferredoxin + Succinyl-CoA + CO2 + 2 H+ <=> 2 Oxidized ferredoxin + 2-Oxoglutarate + CoA (R01197, EC 1.2.7.11, 1.2.7.3). Catalysed by 2-oxoglutarate/2-oxoacid ferredoxin oxidoreductase subunit alpha: NAMH_1228; 2-oxoglutarate/2-oxoacid ferredoxin oxidoreductase subunit beta: NAMH_1227; 2-oxoglutarate ferredoxin oxidoreductase subunit delta: NAMH_1229; 2-oxoglutarate ferredoxin oxidoreductase subunit gamma: NAMH_1226.
9) 2-Oxoglutarate <=> Isocitrate. Isocitrate + NADP+ <=> 2-Oxoglutarate + CO2 + NADPH + H+ (R00267, EC 1.1.1.42). Catalysed by isocitrate dehydrogenase: NAMH_1235.
10) Isocitrate <=> cis-Aconitate. Isocitrate <=> cis-Aconitate + H2O (R01900, EC 4.2.1.3). Catalysed by aconitate hydratase 2 / 2-methylisocitrate dehydratase: acnB (NAMH_1591).
11) cis-Aconitate <=> Citrate. Citrate <=> cis-Aconitate + H2O (R01325, EC 4.2.1.3). Catalysed by aconitate hydratase 2 / 2-methylisocitrate dehydratase: acnB.
12) Citrate <=> (3S)-Citryl-CoA. Reaction R01322. No gene is listed for this step.
13) (3S)-Citryl-CoA <=> Oxaloacetate + Acetyl-CoA. Reaction R00354. No gene is listed for this step.
Alternative to steps 12-13: Citrate <=> Acetyl-CoA. ATP + Citrate + CoA <=> ADP + Orthophosphate + Acetyl-CoA + Oxaloacetate (R00352, EC 2.3.3.8). Catalysed by ATP-citrate lyase alpha-subunit: NAMH_0714; ATP-citrate lyase beta-subunit: NAMH_0713.

## Reaction sequence 3 (genes listed for only part of it)
1) CO2 + D-Ribulose 1,5-bisphosphate <=> 3-Phospho-D-glycerate. Reaction R00024. No gene is listed for this step.
2) 3-Phospho-D-glycerate <=> 3-Phospho-D-glyceroyl phosphate. ATP + 3-Phospho-D-glycerate <=> ADP + 3-Phospho-D-glyceroyl phosphate (R01512, EC 2.7.2.3). Catalysed by phosphoglycerate kinase: pgk (NAMH_0463).
3) 3-Phospho-D-glyceroyl phosphate <=> D-Glyceraldehyde 3-phosphate. D-Glyceraldehyde 3-phosphate + Orthophosphate + NAD+ <=> 3-Phospho-D-glyceroyl phosphate + NADH + H+ (R01061, EC 1.2.1.12). Catalysed by glyceraldehyde 3-phosphate dehydrogenase (phosphorylating): gap (NAMH_0446), gap (NAMH_0462).
4) D-Glyceraldehyde 3-phosphate <=> Glycerone phosphate (R01015, EC 5.3.1.1). Catalysed by triosephosphate isomerase (TIM): tpiA (NAMH_0464).
5) D-Glyceraldehyde 3-phosphate + Glycerone phosphate <=> D-Fructose 1,6-bisphosphate. D-Fructose 1,6-bisphosphate <=> Glycerone phosphate + D-Glyceraldehyde 3-phosphate (R01068, EC 4.1.2.13). Catalysed by fructose-bisphosphate aldolase, class II: fbaA (NAMH_0628).
6) D-Fructose 1,6-bisphosphate <=> D-Fructose 6-phosphate. D-Fructose 1,6-bisphosphate + H2O <=> D-Fructose 6-phosphate + Orthophosphate (R00762, EC 3.1.3.11). Catalysed by fructose-1,6-bisphosphatase I: fbp (NAMH_1244).
7) D-Fructose 6-phosphate + D-Glyceraldehyde 3-phosphate <=> D-Erythrose 4-phosphate + D-Xylulose 5-phosphate. Reaction R01067 (tkt), as in step 1 of reaction sequence 1.
8) D-Erythrose 4-phosphate + Glycerone phosphate <=> Sedoheptulose 1,7-bisphosphate. Sedoheptulose 1,7-bisphosphate <=> Glycerone phosphate + D-Erythrose 4-phosphate (R01829, EC 4.1.2.13). Catalysed by fructose-bisphosphate aldolase, class II: fbaA.
9) From the product of step 7: D-Erythrose 4-phosphate + D-Fructose 6-phosphate <=> Sedoheptulose 7-phosphate + D-Glyceraldehyde 3-phosphate. Reaction R08575 (tal), as in step 2 of reaction sequence 1.
10) From the product of step 8: Sedoheptulose 1,7-bisphosphate <=> Sedoheptulose 7-phosphate. Reaction R01845. No gene is listed for this step.
11) Sedoheptulose 7-phosphate + D-Glyceraldehyde 3-phosphate <=> D-Ribose 5-phosphate + D-Xylulose 5-phosphate. Reaction R01641 (tkt), as in step 3 of reaction sequence 1.
12) D-Ribose 5-phosphate <=> D-Ribulose 5-phosphate. Reaction R01056 (rpiB), as in step 5 of reaction sequence 1.
13) From the product of step 11: D-Xylulose 5-phosphate <=> D-Ribulose 5-phosphate. Reaction R01529 (rpe), as in step 4 of reaction sequence 1.
14) D-Ribulose 5-phosphate <=> D-Ribulose 1,5-bisphosphate. Reaction R01523. No gene is listed for this step.

## Reaction sequence 4 (genes listed for only part of it)
1) beta-D-Glucose 6-phosphate <=> D-Glucono-1,5-lactone 6-phosphate. Reaction R02736 or R10907. No gene is listed for this step.
2) D-Glucono-1,5-lactone 6-phosphate <=> 6-Phospho-D-gluconate. Reaction R02035. No gene is listed for this step.
3) 6-Phospho-D-gluconate <=> D-Ribulose 5-phosphate. Reaction R01528 or R10221. No gene is listed for this step.
4) D-Ribulose 5-phosphate <=> D-Xylulose 5-phosphate. Reaction R01529 (rpe), as in step 4 of reaction sequence 1.
5) From the product of step 3: D-Ribulose 5-phosphate <=> D-Ribose 5-phosphate. Reaction R01056 (rpiB), as in step 5 of reaction sequence 1.
6) D-Ribose 5-phosphate + D-Xylulose 5-phosphate <=> Sedoheptulose 7-phosphate + D-Glyceraldehyde 3-phosphate. Reaction R01641 (tkt), as in step 3 of reaction sequence 1.
7) Sedoheptulose 7-phosphate + D-Glyceraldehyde 3-phosphate <=> D-Erythrose 4-phosphate + D-Fructose 6-phosphate. Reaction R08575 (tal), as in step 2 of reaction sequence 1.
8) D-Erythrose 4-phosphate + D-Xylulose 5-phosphate <=> D-Fructose 6-phosphate + D-Glyceraldehyde 3-phosphate. Reaction R01067 (tkt), as in step 1 of reaction sequence 1.
9) D-Fructose 6-phosphate <=> alpha-D-Glucose 6-phosphate. alpha-D-Glucose 6-phosphate <=> D-Fructose 6-phosphate (R13199, EC 5.3.1.9). Catalysed by glucose-6-phosphate isomerase: pgi (NAMH_0611).
10) alpha-D-Glucose 6-phosphate <=> beta-D-Glucose 6-phosphate (R02739, EC 5.3.1.9). Catalysed by glucose-6-phosphate isomerase: pgi.

## Further reactions
Acetyl-CoA <=> Malonyl-CoA. ATP + Acetyl-CoA + HCO3- <=> ADP + Orthophosphate + Malonyl-CoA (R00742, EC 6.4.1.2). Catalysed by acetyl-CoA carboxylase, biotin carboxylase subunit: accC (NAMH_0059); acetyl-CoA carboxylase carboxyl transferase subunit alpha: accA (NAMH_0295); acetyl-CoA carboxylase carboxyl transferase subunit beta: accD (NAMH_0051); acetyl-CoA carboxylase biotin carboxyl carrier protein: accB (NAMH_0057).
Isocitrate <=> Oxalosuccinate. Isocitrate + NADP+ <=> Oxalosuccinate + NADPH + H+ (R01899, EC 1.1.1.42). Catalysed by isocitrate dehydrogenase: NAMH_1235.
Oxalosuccinate <=> 2-Oxoglutarate. Oxalosuccinate <=> 2-Oxoglutarate + CO2 (R00268, EC 1.1.1.42). Catalysed by isocitrate dehydrogenase: NAMH_1235.
2-Oxoglutarate <=> L-Glutamate. L-Glutamate + NADP+ + H2O <=> 2-Oxoglutarate + Ammonia + NADPH + H+ (R00248, EC 1.4.1.13). Catalysed by glutamate synthase (NADPH) large chain: NAMH_1569; glutamate synthase (NADPH) small chain: NAMH_1054.
(S)-2-Hydroxyglutarate <=> 2-Oxoglutarate. (S)-2-Hydroxyglutarate + Quinone <=> 2-Oxoglutarate + Hydroquinone (R12217, EC 1.1.5.13). Catalysed by (S)-2-hydroxyglutarate dehydrogenase: NAMH_1563.
Glycine <=> L-Serine. 5,10-Methylenetetrahydrofolate + Glycine + H2O <=> Tetrahydrofolate + L-Serine (R00945, EC 2.1.2.1). Catalysed by glycine hydroxymethyltransferase: glyA (NAMH_0898).
2-Phospho-D-glycerate <=> Phosphoenolpyruvate. 2-Phospho-D-glycerate <=> Phosphoenolpyruvate + H2O (R00658, EC 4.2.1.11). Catalysed by enolase 1/2/3: eno (NAMH_0277).
Phenylacetic acid <=> Phenylacetyl-CoA. ATP + Phenylacetic acid + CoA <=> AMP + Diphosphate + Phenylacetyl-CoA (R02539, EC 6.2.1.30). Catalysed by phenylacetate-CoA ligase: NAMH_0989.
Acetate <=> Acetyl-CoA. ATP + Acetate + CoA <=> AMP + Diphosphate + Acetyl-CoA (R00235, EC 6.2.1.1). Catalysed by acetyl-CoA synthetase: acsA (NAMH_1011).
CO2 <=> Formate. CO2 + Hydrogen <=> Formate (R12754, EC 1.17.98.5). Catalysed by formate dehydrogenase (hydrogenase) / hydrogen-dependent carbon dioxide reductase: NAMH_1306.
10-Formyltetrahydrofolate <=> 5,10-Methenyltetrahydrofolate. 5,10-Methenyltetrahydrofolate + H2O <=> 10-Formyltetrahydrofolate + H+ (R01655, EC 3.5.4.9). Catalysed by methylenetetrahydrofolate dehydrogenase (NADP+) / methenyltetrahydrofolate cyclohydrolase: NAMH_0757.
5,10-Methenyltetrahydrofolate <=> 5,10-Methylenetetrahydrofolate. 5,10-Methylenetetrahydrofolate + NADP+ <=> 5,10-Methenyltetrahydrofolate + NADPH (R01220, EC 1.5.1.5). Catalysed by methylenetetrahydrofolate dehydrogenase (NADP+) / methenyltetrahydrofolate cyclohydrolase: NAMH_0757.
(2R)-3-Sulfolactate <=> 3-Sulfopyruvate. (2R)-3-Sulfolactate + NAD+ <=> 3-Sulfopyruvate + NADH + H+ (R07136, EC 1.1.1.37). Catalysed by malate dehydrogenase: mdh.
L-Aspartate <=> 4-Phospho-L-aspartate. ATP + L-Aspartate <=> ADP + 4-Phospho-L-aspartate (R00480, EC 2.7.2.4). Catalysed by aspartate kinase: NAMH_1214.
4-Phospho-L-aspartate <=> L-Aspartate 4-semialdehyde. L-Aspartate 4-semialdehyde + Orthophosphate + NADP+ <=> 4-Phospho-L-aspartate + NADPH + H+ (R02291, EC 1.2.1.11). Catalysed by aspartate-semialdehyde dehydrogenase: asd (NAMH_0668).
D-Fructose 6-phosphate <=> D-Fructose 1,6-bisphosphate. ATP + D-Fructose 6-phosphate <=> ADP + D-Fructose 1,6-bisphosphate (R00756, EC 2.7.1.11). Catalysed by 6-phosphofructokinase 1: NAMH_0775.
Oxaloacetate <=> Phosphoenolpyruvate. ATP + Oxaloacetate <=> ADP + Phosphoenolpyruvate + CO2 (R00341, EC 4.1.1.49). Catalysed by phosphoenolpyruvate carboxykinase (ATP): pckA (NAMH_0090).
(S)-Malate <=> Pyruvate + CO2. (S)-Malate + NADP+ <=> Pyruvate + CO2 + NADPH + H+ (R00216, EC 1.1.1.40). Catalysed by malate dehydrogenase (oxaloacetate-decarboxylating)(NADP+): NAMH_1202.
Sulfate <=> Adenylyl sulfate. ATP + Sulfate <=> Diphosphate + Adenylyl sulfate (R00529, EC 2.7.7.4). Catalysed by sulfate adenylyltransferase: NAMH_0342.
Hydroxylamine <=> Nitrite. Hydroxylamine + H2O + 4 Ferricytochrome c <=> Nitrite + 4 Ferrocytochrome c + 5 H+ (R10164, EC 1.7.2.6). Catalysed by hydroxylamine dehydrogenase: NAMH_1280.
Nitrite <=> Nitrate. Nitrite + Acceptor + H2O <=> Nitrate + Reduced acceptor (R00798, EC 1.7.99.-). Catalysed by nitrate reductase (cytochrome): napA (NAMH_0556); nitrate reductase (cytochrome), electron transfer subunit: napB (NAMH_0553).
(Z)-But-2-ene-1,2,3-tricarboxylate <=> (2S,3R)-3-Hydroxybutane-1,2,3-tricarboxylate. (2S,3R)-3-Hydroxybutane-1,2,3-tricarboxylate <=> (Z)-But-2-ene-1,2,3-tricarboxylate + H2O (R04425, EC 4.2.1.99). Catalysed by aconitate hydratase 2 / 2-methylisocitrate dehydratase: acnB.
Acetate <=> Acetyl-CoA. ATP + Acetate + CoA <=> ADP + Acetyl-CoA + Orthophosphate (R00229, EC 6.2.1.13). Catalysed by acetate---CoA ligase (ADP-forming): NAMH_0774.
Glycolate <=> Glyoxylate. Glycolate + Oxygen <=> Glyoxylate + Hydrogen peroxide (R00475, EC 1.1.3.15). Catalysed by glycolate dehydrogenase FAD-linked subunit: NAMH_0817; glycolate dehydrogenase iron-sulfur subunit: NAMH_1286.
Glycolate <=> Glyoxylate. Glycolate + Acceptor <=> Glyoxylate + Reduced acceptor (R00476, EC 1.1.99.14). Catalysed by glycolate dehydrogenase FAD-linked subunit: NAMH_0817; glycolate dehydrogenase iron-sulfur subunit: NAMH_1286.
Pyruvate <=> Phosphoenolpyruvate. ATP + Pyruvate <=> ADP + Phosphoenolpyruvate (R00200, EC 2.7.1.40). Catalysed by pyruvate kinase: pyk (NAMH_0548).
Pyruvate <=> Acetyl-CoA. Pyruvate + CoA + NAD+ <=> Acetyl-CoA + CO2 + NADH + H+ (R00209, EC 1.2.1.104). Catalysed by pyruvate dehydrogenase E1 component subunit alpha: NAMH_0772; pyruvate dehydrogenase E1 component subunit beta: NAMH_0771; dihydrolipoyl dehydrogenase: gidA (NAMH_0769); pyruvate dehydrogenase E2 component (dihydrolipoyllysine-residue acetyltransferase): NAMH_0770.
L-Glutamate <=> L-Glutamine. 2 L-Glutamate + NADP+ <=> L-Glutamine + 2-Oxoglutarate + NADPH + H+ (R00114, EC 1.4.1.13). Catalysed by glutamate synthase (NADPH) large chain: NAMH_1569; glutamate synthase (NADPH) small chain: NAMH_1054.
L-Glutamate <=> 2-Oxoglutarate. L-Glutamate + NAD+ + H2O <=> 2-Oxoglutarate + Ammonia + NADH + H+ (R00243, EC 1.4.1.2). Catalysed by glutamate dehydrogenase: NAMH_0845.
2-Oxoglutarate <=> Succinyl-CoA. 2-Oxoglutarate + CoA + NAD+ <=> Succinyl-CoA + CO2 + NADH + H+ (R08549, EC 1.2.1.105). Catalysed by dihydrolipoyl dehydrogenase: gidA.
L-Glutamate <=> L-Glutamyl-tRNA(Glu). tRNA(Glu) + L-Glutamate + ATP <=> L-Glutamyl-tRNA(Glu) + Diphosphate + AMP (R05578, EC 6.1.1.17). Catalysed by glutamyl-tRNA synthetase: gltX (NAMH_0116).
L-Glutamyl-tRNA(Glu) <=> (S)-4-Amino-5-oxopentanoate. L-Glutamyl-tRNA(Glu) + NADPH + H+ <=> (S)-4-Amino-5-oxopentanoate + tRNA(Glu) + NADP+ (R04109, EC 1.2.1.70). Catalysed by glutamyl-tRNA reductase: hemA (NAMH_0562).
(S)-4-Amino-5-oxopentanoate <=> 5-Aminolevulinate. 5-Aminolevulinate <=> (S)-4-Amino-5-oxopentanoate (R02272, EC 5.4.3.8). Catalysed by glutamate-1-semialdehyde 2,1-aminomutase: hemL (NAMH_1145).
5-Aminolevulinate <=> Porphobilinogen. 2 5-Aminolevulinate <=> Porphobilinogen + 2 H2O (R00036, EC 4.2.1.24). Catalysed by porphobilinogen synthase: hemB (NAMH_0564).
Porphobilinogen <=> Hydroxymethylbilane. 4 Porphobilinogen + H2O <=> Hydroxymethylbilane + 4 Ammonia (R00084, EC 2.5.1.61). Catalysed by hydroxymethylbilane synthase: hemC (NAMH_0565).
Hydroxymethylbilane <=> Uroporphyrinogen III. Hydroxymethylbilane <=> Uroporphyrinogen III + H2O (R03165, EC 4.2.1.75). Catalysed by uroporphyrinogen-III synthase: hemD (NAMH_0982).
3-Phospho-D-glycerate <=> 3-Phosphonooxypyruvate. 3-Phospho-D-glycerate + NAD+ <=> 3-Phosphonooxypyruvate + NADH + H+ (R01513, EC 1.1.1.95). Catalysed by D-3-phosphoglycerate dehydrogenase / 2-oxoglutarate reductase: serA (NAMH_0913).
D-Ribose 5-phosphate <=> 5-Phospho-alpha-D-ribose 1-diphosphate. ATP + D-Ribose 5-phosphate <=> AMP + 5-Phospho-alpha-D-ribose 1-diphosphate (R01049, EC 2.7.6.1). Catalysed by ribose-phosphate pyrophosphokinase: NAMH_0337.
Glutaconyl-1-CoA <=> Crotonoyl-CoA. Glutaconyl-1-CoA <=> Crotonoyl-CoA + CO2 (R03028, EC 1.3.8.6, 7.2.4.5). Catalysed by carboxybiotin decarboxylase: NAMH_1020.
L-Serine <=> O-Acetyl-L-serine. L-Serine + Acetyl-CoA <=> O-Acetyl-L-serine + CoA (R00586, EC 2.3.1.30). Catalysed by serine O-acetyltransferase: NAMH_0825.
Hydrogen sulfide + O-Acetyl-L-serine <=> Acetate + L-Cysteine. O-Acetyl-L-serine + Hydrogen sulfide <=> L-Cysteine + Acetate (R00897, EC 2.5.1.47). Catalysed by cysteine synthase: NAMH_1577.
L-Serine <=> 5,10-Methylenetetrahydromethanopterin. L-Serine + 5,6,7,8-Tetrahydromethanopterin <=> 5,10-Methylenetetrahydromethanopterin + Glycine + H2O (R09099, EC 2.1.2.1). Catalysed by glycine hydroxymethyltransferase: glyA.
2-Phospho-D-glycerate <=> 3-Phospho-D-glycerate (R01518, EC 5.4.2.11). Catalysed by 2,3-bisphosphoglycerate-dependent phosphoglycerate mutase: NAMH_0880.
alpha-D-Glucose 6-phosphate <=> beta-D-Fructose 6-phosphate (R02740, EC 5.3.1.9). Catalysed by glucose-6-phosphate isomerase: pgi.
4-Hydroxybenzoate <=> Phenol. 4-Hydroxybenzoate <=> Phenol + CO2 (R01238, EC 4.1.1.61). Catalysed by flavin prenyltransferase: NAMH_0828.
Formate <=> CO2. Formate + NAD+ <=> H+ + CO2 + NADH (R00519, EC 1.17.1.9). Catalysed by formate dehydrogenase major subunit: NAMH_1307, NAMH_1314; formate dehydrogenase iron-sulfur subunit: NAMH_1308; formate dehydrogenase subunit gamma: NAMH_1309.
L-Aspartate 4-semialdehyde <=> (2S,4S)-4-Hydroxy-2,3,4,5-tetrahydrodipicolinate. L-Aspartate 4-semialdehyde + Pyruvate <=> (2S,4S)-4-Hydroxy-2,3,4,5-tetrahydrodipicolinate + H2O (R10147, EC 4.3.3.7). Catalysed by 4-hydroxy-tetrahydrodipicolinate synthase: dapA (NAMH_0963).
Ammonia <=> L-Glutamine. ATP + L-Glutamate + Ammonia <=> ADP + Orthophosphate + L-Glutamine (R00253, EC 6.3.1.2). Catalysed by glutamine synthetase: glnA (NAMH_0501).
3'-Phosphoadenylyl sulfate <=> Adenylyl sulfate. 3'-Phosphoadenylyl sulfate + H2O <=> Adenylyl sulfate + Orthophosphate (R00508, EC 3.1.3.7). Catalysed by bifunctional oligoribonuclease and PAP phosphatase NrnA: NAMH_1550.
Thiosulfate <=> Hydrogen sulfide. Thiosulfate + Menaquinol <=> Sulfite + Hydrogen sulfide + Menaquinone (R10149, EC 1.8.5.5). Catalysed by thiosulfate reductase / polysulfide reductase chain A: NAMH_1518.
D-Glucose 1-phosphate <=> UDP-glucose. UTP + D-Glucose 1-phosphate <=> Diphosphate + UDP-glucose (R00289, EC 2.7.7.9). Catalysed by UTP--glucose-1-phosphate uridylyltransferase: galU (NAMH_1586).
UDP-glucose <=> UDP-glucuronate. UDP-glucose + H2O + 2 NAD+ <=> UDP-glucuronate + 2 NADH + 2 H+ (R00286, EC 1.1.1.22). Catalysed by UDPglucose 6-dehydrogenase: NAMH_1674.
O-Phospho-L-serine <=> L-Serine. O-Phospho-L-serine + H2O <=> L-Serine + Orthophosphate (R00582, EC 3.1.3.3). Catalysed by phosphoserine phosphatase: serB (NAMH_1111).
D-Fructose 1-phosphate <=> Glycerone phosphate. D-Fructose 1-phosphate <=> Glycerone phosphate + D-Glyceraldehyde (R02568, EC 4.1.2.13). Catalysed by fructose-bisphosphate aldolase, class II: fbaA.
D-Glucose 1-phosphate <=> alpha-D-Glucose 6-phosphate (R00959, EC 5.4.2.2). Catalysed by phosphomannomutase / phosphoglucomutase: NAMH_1240.
Benzoyl phosphate <=> Benzoate. Benzoyl phosphate + H2O <=> Benzoate + Orthophosphate (R01421, EC 3.6.1.7). Catalysed by acylphosphatase: NAMH_0944.
L-Homoserine <=> O-Phospho-L-homoserine. ATP + L-Homoserine <=> ADP + O-Phospho-L-homoserine (R01771, EC 2.7.1.39). Catalysed by homoserine kinase: thrB (NAMH_1545).
O-Phospho-L-homoserine <=> L-Threonine. O-Phospho-L-homoserine + H2O <=> L-Threonine + Orthophosphate (R01466, EC 4.2.3.1). Catalysed by threonine synthase: thrC (NAMH_1321).
L-Homoserine <=> L-Aspartate 4-semialdehyde. L-Homoserine + NAD+ <=> L-Aspartate 4-semialdehyde + NADH + H+ (R01773, EC 1.1.1.3). Catalysed by homoserine dehydrogenase: NAMH_0468.
L-Homoserine <=> L-Aspartate 4-semialdehyde. L-Homoserine + NADP+ <=> L-Aspartate 4-semialdehyde + NADPH + H+ (R01775, EC 1.1.1.3). Catalysed by homoserine dehydrogenase: NAMH_0468.
L-Homoserine <=> O-Succinyl-L-homoserine. Succinyl-CoA + L-Homoserine <=> CoA + O-Succinyl-L-homoserine (R01777, EC 2.3.1.46). Catalysed by homoserine O-acetyltransferase/O-succinyltransferase: metX (NAMH_0891).
N-Succinyl-LL-2,6-diaminoheptanedioate <=> LL-2,6-Diaminoheptanedioate. N-Succinyl-LL-2,6-diaminoheptanedioate + H2O <=> Succinate + LL-2,6-Diaminoheptanedioate (R02734, EC 3.5.1.18). Catalysed by succinyl-diaminopimelate desuccinylase: dapE (NAMH_0594).
LL-2,6-Diaminoheptanedioate <=> meso-2,6-Diaminoheptanedioate (R02735, EC 5.1.1.7). Catalysed by diaminopimelate epimerase: dapF (NAMH_1798).
meso-2,6-Diaminoheptanedioate <=> L-Lysine. meso-2,6-Diaminoheptanedioate <=> L-Lysine + CO2 (R00451, EC 4.1.1.20). Catalysed by diaminopimelate decarboxylase: NAMH_0704, lysA (NAMH_1105).
L-Fuculose 1-phosphate <=> (S)-Lactaldehyde + Glycerone phosphate. L-Fuculose 1-phosphate <=> Glycerone phosphate + (S)-Lactaldehyde (R02262, EC 4.1.2.17). Catalysed by L-fuculose-phosphate aldolase: NAMH_0867.
D-Allose 6-phosphate <=> D-Allulose 6-phosphate (R09030, EC 5.3.1.6). Catalysed by ribose 5-phosphate isomerase B: rpiB.
2,3,4,5-Tetrahydrodipicolinate <=> (2S,4S)-4-Hydroxy-2,3,4,5-tetrahydrodipicolinate. 2,3,4,5-Tetrahydrodipicolinate + NAD+ + H2O <=> (2S,4S)-4-Hydroxy-2,3,4,5-tetrahydrodipicolinate + NADH + H+ (R04198, EC 1.17.1.8). Catalysed by 4-hydroxy-tetrahydrodipicolinate reductase: dapB (NAMH_1524).
2,3,4,5-Tetrahydrodipicolinate <=> (2S,4S)-4-Hydroxy-2,3,4,5-tetrahydrodipicolinate. 2,3,4,5-Tetrahydrodipicolinate + NADP+ + H2O <=> (2S,4S)-4-Hydroxy-2,3,4,5-tetrahydrodipicolinate + NADPH + H+ (R04199, EC 1.17.1.8). Catalysed by 4-hydroxy-tetrahydrodipicolinate reductase: dapB.
2,3,4,5-Tetrahydrodipicolinate <=> N-Succinyl-2-L-amino-6-oxoheptanedioate. Succinyl-CoA + 2,3,4,5-Tetrahydrodipicolinate + H2O <=> CoA + N-Succinyl-2-L-amino-6-oxoheptanedioate (R04365, EC 2.3.1.117). Catalysed by 2,3,4,5-tetrahydropyridine-2,6-dicarboxylate N-succinyltransferase: NAMH_1583.
N-Succinyl-LL-2,6-diaminoheptanedioate <=> N-Succinyl-2-L-amino-6-oxoheptanedioate. N-Succinyl-LL-2,6-diaminoheptanedioate + 2-Oxoglutarate <=> N-Succinyl-2-L-amino-6-oxoheptanedioate + L-Glutamate (R04475, EC 2.6.1.17). Catalysed by acetylornithine/N-succinyldiaminopimelate aminotransferase: NAMH_1128.
2,4-Diamino-6-nitrotoluene <=> 2,4-Diamino-6-hydroxylaminotoluene (R08034, EC 1.12.99.6, 1.2.7.1). Catalysed by pyruvate ferredoxin oxidoreductase alpha subunit: NAMH_0242; pyruvate ferredoxin oxidoreductase beta subunit: NAMH_0243; pyruvate ferredoxin oxidoreductase delta subunit: NAMH_0241; pyruvate ferredoxin oxidoreductase gamma subunit: NAMH_0240; hydrogenase small subunit: NAMH_1008; uptake hydrogenase small subunit: NAMH_0572.

This pathway is Microbial metabolism in diverse environments - Nautilia profundicola.
KEGG pathway nam01120
Class: Pathway map

## Modules complete in this genome
Pentose phosphate pathway, non-oxidative phase, fructose-6P => ribose-5P (M00007)

## Related pathways
Glycolysis / Gluconeogenesis; Citrate cycle (TCA cycle); Pentose phosphate pathway; Fructose and mannose metabolism; Ascorbate and aldarate metabolism; Purine metabolism; Glycine, serine and threonine metabolism; Lysine biosynthesis; Lysine degradation; Tyrosine metabolism; Phenylalanine metabolism; Inositol phosphate metabolism; Pyruvate metabolism; Aminobenzoate degradation; Glyoxylate and dicarboxylate metabolism; Nitrotoluene degradation; Methane metabolism; Carbon fixation by Calvin cycle; Other carbon fixation pathways; Vitamin B6 metabolism; Nicotinate and nicotinamide metabolism; Nitrogen metabolism; Sulfur metabolism
